AGORA2 Escherichia coli KTE35: Fluorobenzoate degradation
Organism: Escherichia coli KTE35
3 reactions and 1 gene.

1. 3-fluorocyclohexadiene-cis,cis-1,2-diol-1-carboxylate:NAD+oxidoreductase (decarboxylating)
   3-Fluorocyclohexadiene-cis,cis-1,2-diol-1-carboxylate + NAD+ => 3-Fluorocatechol + CO2 + NADH  (cytosol)
   Genes: WP_000347651.1

2. 4-fluorocyclohexadiene-cis,cis-1,2-diol-1-carboxylate:NAD+oxidoreductase (decarboxylating)
   4-Fluorocyclohexadiene-cis,cis-1,2-diol-1-carboxylate + NAD+ <=> 4-Fluorocatechol + CO2 + NADH  (cytosol)
   Genes: WP_000347651.1

3. 5-Fluorocyclohexadiene-cis,cis-1,2-diol-1-carboxylate:NAD+oxidoreductase (decarboxylating)
   5-Fluorocyclohexadiene-cis,cis-1,2-diol-1-carboxylate + NAD+ <=> 4-Fluorocatechol + CO2 + NADH  (cytosol)
   Genes: WP_000347651.1